Cardiolipin Biosynthesis CL(10:0/13:0/25:0/25:0) (SMP0177167, PW178859)

Organism: Homo sapiens
Category: Metabolic

Reactions among these elements:
1. Dihydroxyacetone phosphate + NADH => Glycerol 3-phosphate + NAD; catalysed by Glycerol-3-phosphate dehydrogenase [NAD(+)], cytoplasmic (GPD1)
2. Decanoyl-CoA + Glycerol 3-phosphate => Coenzyme A + LysoPA(10:0/0:0); catalysed by Glycerol-3-phosphate acyltransferase (GPAM), glycerol-3-phosphate acyltransferase
3. LysoPA(10:0/0:0) + Tridecanoyl-CoA => Coenzyme A + PA(10:0/13:0); catalysed by 1-Acyl-sn-glycerol-3-phosphate acyltransferase epsilon

Proteins:
Glycerol-3-phosphate dehydrogenase [NAD(+)], cytoplasmic (GPD1, P21695); 1-Acyl-sn-glycerol-3-phosphate acyltransferase epsilon (AGPAT5, Q9NUQ2); Phosphatidate cytidylyltransferase 2 (CDS2, O95674); CDP-diacylglycerol--glycerol-3-phosphate 3-phosphatidyltransferase, mitochondrial (PGS1, Q32NB8); Phosphatidylglycerophosphatase and protein-tyrosine phosphatase 1 (PTPMT1, Q8WUK0); Cardiolipin synthase (CRLS1, Q9UJA2); Glycerol-3-phosphate acyltransferase

Genes in the diagram:
GPAM

Metabolites:
CDP-DG(25:0/25:0); Coenzyme A; Cytidine monophosphate; Cytidine triphosphate; Decanoyl-CoA; Dihydroxyacetone phosphate; Glycerol 3-phosphate; Hydrogen Ion; LysoPA(10:0/0:0); NAD; NADH; PA(10:0/13:0); PG(16:0/16:0); Phosphate; Pyrophosphate; Tridecanoyl-CoA; Water

Summary:
Cardiolipin (CL) is an important component of the inner mitochondrial membrane where it constitutes about 20% of the total lipid composition. It is essential for the optimal function of numerous enzymes that are involved in mitochondrial energy metabolism (Wikipedia). Cardiolipin biosynthesis occurs mainly in the mitochondria, but there also exists an alternative synthesis route for CDP-diacylglycerol that takes place in the endoplasmic reticulum. This second route may supplement this pathway. All membrane-localized enzymes are coloured dark green in the image. First, dihydroxyacetone phosphate (or glycerone phosphate) from glycolysis is used by the cytosolic enzyme glycerol-3-phosphate dehydrogenase [NAD(+)] to synthesize sn-glycerol 3-phosphate. Second, the mitochondrial outer membrane enzyme glycerol-3-phosphate acyltransferase esterifies an acyl-group to the sn-1 position of sn-glycerol 3-phosphate to form 1-acyl-sn-glycerol 3-phosphate (lysophosphatidic acid or LPA). Third, the enzyme 1-acyl-sn-glycerol-3-phosphate acyltransferase converts LPA into phosphatidic acid (PA or 1,2-diacyl-sn-glycerol 3-phosphate) by esterifying an acyl-group to the sn-2 position of the glycerol backbone. PA is then transferred to the inner mitochondrial membrane to continue cardiolipin synthesis. Fourth, magnesium-dependent phosphatidate cytidylyltransferase catalyzes the conversion of PA into CDP-diacylglycerol. Fifth, CDP-diacylglycerol--glycerol-3-phosphate 3-phosphatidyltransferase synthesizes phosphatidylglycerophosphate (PGP). Sixth, phosphatidylglycerophosphatase and protein-tyrosine phosphatase dephosphorylates PGP to form phosphatidylglycerol (PG). Last, cardiolipin synthase catalyzes the synthesis of cardiolipin by transferring a phosphatidyl group from a second CDP-diacylglycerol to PG. It requires a divalent metal cation cofactor.

References:
PMID 16678169, PMID 21173190, PMID 22409430, PMID 18238778, PMID 16460752, PMID 24549054, PMID 7772607, PMID 14702039, PMID 17974005